Cardiolipin Biosynthesis CL(10:0/a-13:0/a-15:0/i-15:0) (SMP0179383, PW181075)

Organism: Homo sapiens
Category: Metabolic

Summary
Cardiolipin (CL) is an important component of the inner mitochondrial membrane where it constitutes about 20% of the total lipid composition. It is essential for the optimal function of numerous enzymes that are involved in mitochondrial energy metabolism (Wikipedia). Cardiolipin biosynthesis occurs mainly in the mitochondria, but there also exists an alternative synthesis route for CDP-diacylglycerol that takes place in the endoplasmic reticulum. This second route may supplement this pathway. All membrane-localized enzymes are coloured dark green in the image. First, dihydroxyacetone phosphate (or glycerone phosphate) from glycolysis is used by the cytosolic enzyme glycerol-3-phosphate dehydrogenase [NAD(+)] to synthesize sn-glycerol 3-phosphate. Second, the mitochondrial outer membrane enzyme glycerol-3-phosphate acyltransferase esterifies an acyl-group to the sn-1 position of sn-glycerol 3-phosphate to form 1-acyl-sn-glycerol 3-phosphate (lysophosphatidic acid or LPA). Third, the enzyme 1-acyl-sn-glycerol-3-phosphate acyltransferase converts LPA into phosphatidic acid (PA or 1,2-diacyl-sn-glycerol 3-phosphate) by esterifying an acyl-group to the sn-2 position of the glycerol backbone. PA is then transferred to the inner mitochondrial membrane to continue cardiolipin synthesis. Fourth, magnesium-dependent phosphatidate cytidylyltransferase catalyzes the conversion of PA into CDP-diacylglycerol. Fifth, CDP-diacylglycerol--glycerol-3-phosphate 3-phosphatidyltransferase synthesizes phosphatidylglycerophosphate (PGP). Sixth, phosphatidylglycerophosphatase and protein-tyrosine phosphatase dephosphorylates PGP to form phosphatidylglycerol (PG). Last, cardiolipin synthase catalyzes the synthesis of cardiolipin by transferring a phosphatidyl group from a second CDP-diacylglycerol to PG. It requires a divalent metal cation cofactor.

Reactions among these elements
1. Dihydroxyacetone phosphate + NADH => Glycerol 3-phosphate + NAD; catalysed by Glycerol-3-phosphate dehydrogenase [NAD(+)], cytoplasmic (GPD1)
2. Decanoyl-CoA + Glycerol 3-phosphate => Coenzyme A + LysoPA(10:0/0:0); catalysed by Glycerol-3-phosphate acyltransferase (GPAM), glycerol-3-phosphate acyltransferase
3. LysoPA(10:0/0:0) + Anteisotridecanoyl-CoA => Coenzyme A + PA(10:0/a-13:0); catalysed by 1-Acyl-sn-glycerol-3-phosphate acyltransferase epsilon

Proteins
Glycerol-3-phosphate dehydrogenase [NAD(+)], cytoplasmic (GPD1, P21695); 1-Acyl-sn-glycerol-3-phosphate acyltransferase epsilon (AGPAT5, Q9NUQ2); Phosphatidate cytidylyltransferase 2 (CDS2, O95674); CDP-diacylglycerol--glycerol-3-phosphate 3-phosphatidyltransferase, mitochondrial (PGS1, Q32NB8); Phosphatidylglycerophosphatase and protein-tyrosine phosphatase 1 (PTPMT1, Q8WUK0); Cardiolipin synthase (CRLS1, Q9UJA2); Glycerol-3-phosphate acyltransferase

Genes in the diagram
GPAM

Metabolites
Anteisotridecanoyl-CoA; CDP-DG(a-15:0/i-15:0); Coenzyme A; Cytidine monophosphate; Cytidine triphosphate; Decanoyl-CoA; Dihydroxyacetone phosphate; Glycerol 3-phosphate; Hydrogen Ion; LysoPA(10:0/0:0); NAD; NADH; PA(10:0/a-13:0); PG(16:0/16:0); Phosphate; Pyrophosphate; Water

References
PMID 16678169, PMID 21173190, PMID 22409430, PMID 16460752, PMID 24549054, PMID 7772607, PMID 14702039, PMID 17974005